# Cardiolipin Biosynthesis CL(20:3(11Z,14Z,17Z)/16:1(9Z)/20:4(5Z,8Z,11Z,14Z)/20:2(11Z,14Z)) (SMP0236316)

Organism: Homo sapiens
Category: Metabolite Pathway / Metabolic

## Summary
Cardiolipin (CL) is an important component of the inner mitochondrial membrane where it constitutes about 20% of the total lipid composition. It is essential for the optimal function of numerous enzymes that are involved in mitochondrial energy metabolism (Wikipedia). Cardiolipin biosynthesis occurs mainly in the mitochondria, but there also exists an alternative synthesis route for CDP-diacylglycerol that takes place in the endoplasmic reticulum. This second route may supplement this pathway. All membrane-localized enzymes are coloured dark green in the image. First, dihydroxyacetone phosphate (or glycerone phosphate) from glycolysis is used by the cytosolic enzyme glycerol-3-phosphate dehydrogenase [NAD(+)] to synthesize sn-glycerol 3-phosphate. Second, the mitochondrial outer membrane enzyme glycerol-3-phosphate acyltransferase esterifies an acyl-group to the sn-1 position of sn-glycerol 3-phosphate to form 1-acyl-sn-glycerol 3-phosphate (lysophosphatidic acid or LPA). Third, the enzyme 1-acyl-sn-glycerol-3-phosphate acyltransferase converts LPA into phosphatidic acid (PA or 1,2-diacyl-sn-glycerol 3-phosphate) by esterifying an acyl-group to the sn-2 position of the glycerol backbone. PA is then transferred to the inner mitochondrial membrane to continue cardiolipin synthesis. Fourth, magnesium-dependent phosphatidate cytidylyltransferase catalyzes the conversion of PA into CDP-diacylglycerol. Fifth, CDP-diacylglycerol--glycerol-3-phosphate 3-phosphatidyltransferase synthesizes phosphatidylglycerophosphate (PGP). Sixth, phosphatidylglycerophosphatase and protein-tyrosine phosphatase dephosphorylates PGP to form phosphatidylglycerol (PG). Last, cardiolipin synthase catalyzes the synthesis of cardiolipin by transferring a phosphatidyl group from a second CDP-diacylglycerol to PG. It requires a divalent metal cation cofactor.

## Reactions among these elements
1. Dihydroxyacetone phosphate + NADH => Glycerol 3-phosphate + NAD; catalyst: Glycerol-3-phosphate dehydrogenase [NAD(+)], cytoplasmic (GPD1)

## Proteins
Glycerol-3-phosphate dehydrogenase [NAD(+)], cytoplasmic (GPD1, P21695); 1-Acyl-sn-glycerol-3-phosphate acyltransferase epsilon (AGPAT5, Q9NUQ2); Phosphatidate cytidylyltransferase 2 (CDS2, O95674); CDP-diacylglycerol--glycerol-3-phosphate 3-phosphatidyltransferase, mitochondrial (PGS1, Q32NB8); Phosphatidylglycerophosphatase and protein-tyrosine phosphatase 1 (PTPMT1, Q8WUK0); Cardiolipin synthase (CRLS1, Q9UJA2); Glycerol-3-phosphate acyltransferase

## Genes in the diagram
GPAM

## Metabolites
CDP-DG(20:4(5Z,8Z,11Z,14Z)/20:2(11Z,14Z)); Coenzyme A; Cytidine monophosphate; Cytidine triphosphate; Dihydroxyacetone phosphate; Eicosatrienoyl-CoA; Glycerol 3-phosphate; Hydrogen Ion; NAD; NADH; Palmitoleyl-CoA; PG(16:0/16:0); Phosphate; Pyrophosphate; Water

## References
PMID 16678169, PMID 21173190, PMID 22409430, PMID 18238778, PMID 24549054, PMID 7772607, PMID 14702039, PMID 17974005